729.347 (emmamglass/PATHGENN): Thiamine metabolism
Organism: Parahaemophilus parainfluenzae
9 reactions and 10 genes.
The model file names no subsystems; reactions are grouped by the subsystem or pathway that their identifiers have in BiGG, VMH, KEGG or MetaCyc, so a group may be only a fragment of its pathway.
The model names genes by KEGG entries, such as hpr:PARA_11430. These are probably homologs, not this organism's own genes.

1. Hydroxymethylpyrimidine Kinase (Phosphorylating), EC 2.7.1.49
   Toxopyrimidine + ATP <-> ADP + H+ + 4-Amino-5-phosphomethyl-2-methylpyrimidine  (cytosol)
   Genes: hpr:PARA_11430

2. Hydroxymethylpyrimidine Phosphokinase, EC 2.7.4.7
   4-Amino-5-phosphomethyl-2-methylpyrimidine + ATP <-> 4-Amino-2-methyl-5-diphosphomethylpyrimidine + ADP  (cytosol)
   Genes: hpr:PARA_11430

3. Tmp-Ppase, EC 2.5.1.3
   H+ + 4-Methyl-5--2-phosphoethyl-thiazole + 4-Amino-2-methyl-5-diphosphomethylpyrimidine <-> Thiamine phosphate + PPi  (cytosol)
   Genes: hpr:PARA_11420

4. Rxnqt-4191.D, EC 3.1.3.-, 3.1.3.100, 3.1.3.2
   H2O + Thiamine phosphate -> Phosphate + H+ + Thiamin  (cytosol)
   Genes: hpr:PARA_19890 or llm:llmg_1854 or psuu:Psuf_007680

5. Thiamin Diphosphate Phosphohydrolase, EC 3.6.1.15
   H2O + TPP <-> Phosphate + H+ + Thiamine phosphate  (cytosol)
   Genes: hpr:PARA_19890 or psuu:Psuf_007680

6. ATP:thiamin-phosphate phosphotransferase, EC 2.7.4.16
   ATP + Thiamine phosphate -> ADP + TPP  (cytosol)
   Genes: dml:Dmul_38580 or hpr:PARA_15590

7. Thiamin Hydrolase, EC 3.5.99.2
   4-Methyl-5--2-hydroxyethyl-thiazole + Toxopyrimidine -> Thiamin + H2O  (cytosol)
   Genes: hhz:NCTC10839_00157

8. Hydroxyethylthiazole Kinase, EC 2.7.1.50
   ATP + 4-Methyl-5--2-hydroxyethyl-thiazole <-> 4-Methyl-5--2-phosphoethyl-thiazole + ADP + H+  (cytosol)
   Genes: hpr:PARA_11440

9. 1-Deoxy-D-Xylulose-5-Phosphate Synthase, EC 2.2.1.7
   Pyruvate + H+ + Glyceraldehyde3-phosphate -> CO2 + 1-deoxy-D-xylulose5-phosphate  (cytosol)
   Genes: hpr:PARA_16800